humanGEM (SysBioChalmers/EnzymeConstrained_humanModels): Acyl-CoA hydrolysis
Organism: Homo sapiens
64 reactions and 9 genes.

1. HMR_0154, EC 3.1.2.2
   H2O + propanoyl-CoA => CoA + H+ + propanoate  (cytosol)
   Genes: ACOT7 or ACOT2 or ACOT9 or BAAT or ACOT4 or ACOT1 or ACOT6 or ENSG00000276559
   Evidence: PMID 11013297

2. HMR_0189, EC 3.1.2.2
   H2O + lauroyl-CoA => CoA + H+ + lauric acid  (cytosol)
   Genes: ACOT7 or ACOT2 or BAAT or ACOT4 or ACOT1 or ACOT6 or ENSG00000276559

3. Palmitoyl Coenzyme A Hydrolase, EC 3.1.2.2
   H2O + tridecanoyl-CoA => CoA + H+ + tridecylic acid  (cytosol)
   Genes: ACOT7 or ACOT2 or BAAT or ACOT4 or ACOT1 or ACOT6 or ENSG00000276559

4. HMR_0197, EC 3.1.2.2
   H2O + myristoyl-CoA => CoA + H+ + myristic acid  (cytosol)
   Genes: ACOT7 or ACOT2 or BAAT or ACOT4 or ACOT1 or ACOT6 or ENSG00000276559

5. Palmitoyl Coenzyme A Hydrolase, EC 3.1.2.2
   (9E)-tetradecenoyl-CoA + H2O => (9E)-tetradecenoic acid + CoA + H+  (cytosol)
   Genes: ACOT7 or ACOT2 or BAAT or ACOT4 or ACOT1 or ACOT6 or ENSG00000276559

6. Palmitoyl Coenzyme A Hydrolase, EC 3.1.2.2
   (7Z)-tetradecenoyl-CoA + H2O => (7Z)-tetradecenoic acid + CoA + H+  (cytosol)
   Genes: ACOT7 or ACOT2 or BAAT or ACOT4 or ACOT1 or ACOT6 or ENSG00000276559

7. Palmitoyl Coenzyme A Hydrolase, EC 3.1.2.2
   5-tetradecenoyl-CoA + H2O => CoA + H+ + physeteric acid  (cytosol)
   Genes: ACOT7 or ACOT2 or BAAT or ACOT4 or ACOT1 or ACOT6 or ENSG00000276559

8. Palmitoyl Coenzyme A Hydrolase, EC 3.1.2.2
   H2O + pentadecanoyl-CoA => CoA + H+ + pentadecylic acid  (cytosol)
   Genes: ACOT7 or ACOT2 or BAAT or ACOT4 or ACOT1 or ACOT6 or ENSG00000276559

9. HMR_0223, EC 3.1.2.2
   H2O + palmitoyl-CoA => CoA + H+ + palmitate  (cytosol)
   Genes: ACOT7 or ACOT2 or BAAT or ACOT4 or ACOT1 or ACOT6 or ENSG00000276559

10. HMR_0230, EC 3.1.2.2
   H2O + palmitoleoyl-CoA => CoA + H+ + palmitolate  (cytosol)
   Genes: ACOT7 or ACOT2 or BAAT or ACOT4 or ACOT1 or ACOT6 or ENSG00000276559

11. Palmitoyl Coenzyme A Hydrolase, EC 3.1.2.2
   7-hexadecenoyl-CoA + H2O => 7-palmitoleic acid + CoA + H+  (cytosol)
   Genes: ACOT7 or ACOT2 or BAAT or ACOT4 or ACOT1 or ACOT6 or ENSG00000276559

12. Palmitoyl Coenzyme A Hydrolase, EC 3.1.2.2
   H2O + heptadecanoyl-CoA => CoA + H+ + margaric acid  (cytosol)
   Genes: ACOT7 or ACOT2 or BAAT or ACOT4 or ACOT1 or ACOT6 or ENSG00000276559

13. Palmitoyl Coenzyme A Hydrolase, EC 3.1.2.2
   (10Z)-heptadecenoyl-CoA + H2O => (10Z)-heptadecenoic acid + CoA + H+  (cytosol)
   Genes: ACOT7 or ACOT2 or BAAT or ACOT4 or ACOT1 or ACOT6 or ENSG00000276559

14. Palmitoyl Coenzyme A Hydrolase, EC 3.1.2.2
   9-heptadecenoyl-CoA + H2O => 9-heptadecylenic acid + CoA + H+  (cytosol)
   Genes: ACOT7 or ACOT2 or BAAT or ACOT4 or ACOT1 or ACOT6 or ENSG00000276559

15. HMR_0250, EC 3.1.2.2
   H2O + stearoyl-CoA => CoA + H+ + stearate  (cytosol)
   Genes: ACOT7 or ACOT2 or BAAT or ACOT4 or ACOT1 or ACOT6 or ENSG00000276559
   Evidence: PMID 10092594, 9153233, 16103133, 16940157, 10578051

16. Palmitoyl Coenzyme A Hydrolase, EC 3.1.2.2
   (13Z)-octadecenoyl-CoA + H2O => (13Z)-octadecenoic acid + CoA + H+  (cytosol)
   Genes: ACOT7 or ACOT2 or BAAT or ACOT4 or ACOT1 or ACOT6 or ENSG00000276559

17. Palmitoyl Coenzyme A Hydrolase, EC 3.1.2.2
   cis-vaccenoyl-CoA + H2O => cis-vaccenic acid + CoA + H+  (cytosol)
   Genes: ACOT7 or ACOT2 or BAAT or ACOT4 or ACOT1 or ACOT6 or ENSG00000276559

18. HMR_0264, EC 3.1.2.2
   H2O + oleoyl-CoA => CoA + H+ + oleate  (cytosol)
   Genes: ACOT7 or ACOT2 or BAAT or ACOT4 or ACOT1 or ACOT6 or ENSG00000276559

19. Palmitoyl Coenzyme A Hydrolase, EC 3.1.2.2
   (9E)-octadecenoyl-CoA + H2O => CoA + elaidate + H+  (cytosol)
   Genes: ACOT7 or ACOT2 or BAAT or ACOT4 or ACOT1 or ACOT6 or ENSG00000276559

20. Palmitoyl Coenzyme A Hydrolase, EC 3.1.2.2
   (7Z)-octadecenoyl-CoA + H2O => (7Z)-octadecenoic acid + CoA + H+  (cytosol)
   Genes: ACOT7 or ACOT2 or BAAT or ACOT4 or ACOT1 or ACOT6 or ENSG00000276559

21. Palmitoyl Coenzyme A Hydrolase, EC 3.1.2.2
   (6Z,9Z)-octadecadienoyl-CoA + H2O => (6Z,9Z)-octadecadienoic acid + CoA + H+  (cytosol)
   Genes: ACOT7 or ACOT2 or BAAT or ACOT4 or ACOT1 or ACOT6 or ENSG00000276559

22. Palmitoyl Coenzyme A Hydrolase, EC 3.1.2.2
   H2O + nonadecanoyl-CoA => CoA + H+ + nonadecylic acid  (cytosol)
   Genes: ACOT7 or ACOT2 or BAAT or ACOT4 or ACOT1 or ACOT6 or ENSG00000276559

23. HMR_0284, EC 3.1.2.2
   eicosanoyl-CoA + H2O => CoA + eicosanoate + H+  (cytosol)
   Genes: ACOT7 or ACOT2 or BAAT or ACOT4 or ACOT1 or ACOT6 or ENSG00000276559
   Evidence: PMID 10092594, 9153233, 16103133, 16940157, 10578051

24. Palmitoyl Coenzyme A Hydrolase, EC 3.1.2.2
   (13Z)-eicosenoyl-CoA + H2O => (13Z)-eicosenoic acid + CoA + H+  (cytosol)
   Genes: ACOT7 or ACOT2 or BAAT or ACOT4 or ACOT1 or ACOT6 or ENSG00000276559

25. HMR_0294, EC 3.1.2.2
   (11Z)-eicosenoyl-CoA + H2O => cis-gondoic acid + CoA  (cytosol)
   Genes: ACOT7 or ACOT2 or BAAT or ACOT4 or ACOT1 or ACOT6 or ENSG00000276559

26. Palmitoyl Coenzyme A Hydrolase, EC 3.1.2.2
   9-eicosenoyl-CoA + H2O => 9-eicosenoic acid + CoA + H+  (cytosol)
   Genes: ACOT7 or ACOT2 or BAAT or ACOT4 or ACOT1 or ACOT6 or ENSG00000276559

27. Palmitoyl Coenzyme A Hydrolase, EC 3.1.2.2
   (8Z,11Z)-eicosadienoyl-CoA + H2O => 8,11-eicosadienoic acid + CoA + H+  (cytosol)
   Genes: ACOT7 or ACOT2 or BAAT or ACOT4 or ACOT1 or ACOT6 or ENSG00000276559

28. Palmitoyl Coenzyme A Hydrolase, EC 3.1.2.2
   (5Z,8Z,11Z)-eicosatrienoyl-CoA + H2O => CoA + mead acid  (cytosol)
   Genes: ACOT7 or ACOT2 or BAAT or ACOT4 or ACOT1 or ACOT6 or ENSG00000276559

29. Palmitoyl Coenzyme A Hydrolase, EC 3.1.2.2
   H2O + heneicosanoyl-CoA => CoA + H+ + henicosanoic acid  (cytosol)
   Genes: ACOT7 or ACOT2 or BAAT or ACOT4 or ACOT1 or ACOT6 or ENSG00000276559

30. HMR_0314, EC 3.1.2.2
   docosanoyl-CoA + H2O => behenic acid + CoA + H+  (cytosol)
   Genes: ACOT7 or ACOT2 or BAAT or ACOT4 or ACOT1 or ACOT6 or ENSG00000276559
   Evidence: PMID 10092594, 9153233, 16103133, 16940157, 10578051

31. HMR_0320, EC 3.1.2.2
   (13Z)-docosenoyl-CoA + H2O => cis-erucic acid + CoA + H+  (cytosol)
   Genes: ACOT7 or ACOT2 or BAAT or ACOT4 or ACOT1 or ACOT6 or ENSG00000276559

32. Palmitoyl Coenzyme A Hydrolase, EC 3.1.2.2
   (11Z)-docosenoyl-CoA + H2O => cis-cetoleic acid + CoA + H+  (cytosol)
   Genes: ACOT7 or ACOT2 or BAAT or ACOT4 or ACOT1 or ACOT6 or ENSG00000276559

33. Palmitoyl Coenzyme A Hydrolase, EC 3.1.2.2
   H2O + tricosanoyl-CoA => CoA + H+ + tricosanoic acid  (cytosol)
   Genes: ACOT7 or ACOT2 or BAAT or ACOT4 or ACOT1 or ACOT6 or ENSG00000276559

34. HMR_0332, EC 3.1.2.2
   H2O + tetracosanoyl-CoA => CoA + H+ + lignocerate  (cytosol)
   Genes: ACOT7 or ACOT2 or BAAT or ACOT4 or ACOT1 or ACOT6 or ENSG00000276559
   Evidence: PMID 10092594, 9153233, 16103133, 16940157, 10578051

35. HMR_0338, EC 3.1.2.2
   (15Z)-tetracosenoyl-CoA + H2O => CoA + H+ + nervonic acid  (cytosol)
   Genes: ACOT7 or ACOT2 or BAAT or ACOT4 or ACOT1 or ACOT6 or ENSG00000276559

36. HMR_0342, EC 3.1.2.2
   H2O + hexacosanoyl-CoA => cerotic acid + CoA + H+  (cytosol)
   Genes: ACOT7 or ACOT2 or BAAT or ACOT4 or ACOT1 or ACOT6 or ENSG00000276559

37. Palmitoyl Coenzyme A Hydrolase, EC 3.1.2.2
   H2O + hexacosenoyl-CoA => CoA + H+ + ximenic acid  (cytosol)
   Genes: ACOT7 or ACOT2 or BAAT or ACOT4 or ACOT1 or ACOT6 or ENSG00000276559

38. HMR_0350, EC 3.1.2.2
   H2O + linolenoyl-CoA => CoA + H+ + linolenate  (cytosol)
   Genes: ACOT7 or ACOT2 or BAAT or ACOT4 or ACOT1 or ACOT6 or ENSG00000276559

39. Palmitoyl Coenzyme A Hydrolase, EC 3.1.2.2
   (6Z,9Z,12Z,15Z)-octadecatetraenoyl-CoA + H2O => CoA + H+ + stearidonic acid  (cytosol)
   Genes: ACOT7 or ACOT2 or BAAT or ACOT4 or ACOT1 or ACOT6 or ENSG00000276559

40. Palmitoyl Coenzyme A Hydrolase, EC 3.1.2.2
   (8Z,11Z,14Z,17Z)-eicosatetraenoyl-CoA + H2O => CoA + H+ + omega-3-arachidonic acid  (cytosol)
   Genes: ACOT7 or ACOT2 or BAAT or ACOT4 or ACOT1 or ACOT6 or ENSG00000276559

41. Palmitoyl Coenzyme A Hydrolase, EC 3.1.2.2
   (5Z,8Z,11Z,14Z,17Z)-eicosapentaenoyl-CoA + H2O => CoA + EPA + H+  (cytosol)
   Genes: ACOT7 or ACOT2 or BAAT or ACOT4 or ACOT1 or ACOT6 or ENSG00000276559

42. Palmitoyl Coenzyme A Hydrolase, EC 3.1.2.2
   (7Z,10Z,13Z,16Z,19Z)-docosapentaenoyl-CoA + H2O => CoA + DPA + H+  (cytosol)
   Genes: ACOT7 or ACOT2 or BAAT or ACOT4 or ACOT1 or ACOT6 or ENSG00000276559

43. Palmitoyl Coenzyme A Hydrolase, EC 3.1.2.2
   (9Z,12Z,15Z,18Z,21Z)-tetracosapentaenoyl-CoA + H2O => (9Z,12Z,15Z,18Z,21Z)-TPA + CoA + H+  (cytosol)
   Genes: ACOT7 or ACOT2 or BAAT or ACOT4 or ACOT1 or ACOT6 or ENSG00000276559

44. Palmitoyl Coenzyme A Hydrolase, EC 3.1.2.2
   (6Z,9Z,12Z,15Z,18Z,21Z)-tetracosahexaenoyl-CoA + H2O => (6Z,9Z,12Z,15Z,18Z,21Z)-THA + CoA + H+  (cytosol)
   Genes: ACOT7 or ACOT2 or BAAT or ACOT4 or ACOT1 or ACOT6 or ENSG00000276559

45. Palmitoyl Coenzyme A Hydrolase, EC 3.1.2.2
   (4Z,7Z,10Z,13Z,16Z,19Z)-docosahexaenoyl-CoA + H2O => CoA + DHA + H+  (cytosol)
   Genes: ACOT7 or ACOT2 or BAAT or ACOT4 or ACOT1 or ACOT6 or ENSG00000276559

46. Palmitoyl Coenzyme A Hydrolase, EC 3.1.2.2
   (11Z,14Z,17Z)-eicosatrienoyl-CoA + H2O => (11Z,14Z,17Z)-eicosatrienoic acid + CoA + H+  (cytosol)
   Genes: ACOT7 or ACOT2 or BAAT or ACOT4 or ACOT1 or ACOT6 or ENSG00000276559

47. Palmitoyl Coenzyme A Hydrolase, EC 3.1.2.2
   13,16,19-docosatrienoyl-CoA + H2O => 13,16,19-docosatrienoic acid + CoA + H+  (cytosol)
   Genes: ACOT7 or ACOT2 or BAAT or ACOT4 or ACOT1 or ACOT6 or ENSG00000276559

48. Palmitoyl Coenzyme A Hydrolase, EC 3.1.2.2
   10,13,16,19-docosatetraenoyl-CoA + H2O => 10,13,16,19-docosatetraenoic acid + CoA + H+  (cytosol)
   Genes: ACOT7 or ACOT2 or BAAT or ACOT4 or ACOT1 or ACOT6 or ENSG00000276559

49. Palmitoyl Coenzyme A Hydrolase, EC 3.1.2.2
   12,15,18,21-tetracosatetraenoyl-CoA + H2O => 12,15,18,21-tetracosatetraenoic acid + CoA + H+  (cytosol)
   Genes: ACOT7 or ACOT2 or BAAT or ACOT4 or ACOT1 or ACOT6 or ENSG00000276559

50. HMR_0398, EC 3.1.2.2
   H2O + linoleoyl-CoA => CoA + H+ + linoleate  (cytosol)
   Genes: ACOT7 or ACOT2 or BAAT or ACOT4 or ACOT1 or ACOT6 or ENSG00000276559

51. HMR_0402, EC 3.1.2.2
   gamma-linolenoyl-CoA + H2O => CoA + gamma-linolenate + H+  (cytosol)
   Genes: ACOT7 or ACOT2 or BAAT or ACOT4 or ACOT1 or ACOT6 or ENSG00000276559

52. Palmitoyl Coenzyme A Hydrolase, EC 3.1.2.2
   dihomo-gamma-linolenoyl-CoA + H2O => CoA + dihomo-gamma-linolenate + H+  (cytosol)
   Genes: ACOT7 or ACOT2 or BAAT or ACOT4 or ACOT1 or ACOT6 or ENSG00000276559

53. Palmitoyl Coenzyme A Hydrolase, EC 3.1.2.2
   arachidonyl-CoA + H2O => arachidonate + CoA + H+  (cytosol)
   Genes: ACOT7 or ACOT2 or BAAT or ACOT4 or ACOT1 or ACOT6 or ENSG00000276559

54. Palmitoyl Coenzyme A Hydrolase, EC 3.1.2.2
   (7Z,10Z,13Z,16Z)-docosatetraenoyl-CoA + H2O => adrenic acid + CoA + H+  (cytosol)
   Genes: ACOT7 or ACOT2 or BAAT or ACOT4 or ACOT1 or ACOT6 or ENSG00000276559

55. Palmitoyl Coenzyme A Hydrolase, EC 3.1.2.2
   (9Z,12Z,15Z,18Z)-tetracosatetraenoyl-CoA + H2O => (9Z,12Z,15Z,18Z)-TTA + CoA + H+  (cytosol)
   Genes: ACOT7 or ACOT2 or BAAT or ACOT4 or ACOT1 or ACOT6 or ENSG00000276559

56. Palmitoyl Coenzyme A Hydrolase, EC 3.1.2.2
   (6Z,9Z,12Z,15Z,18Z)-tetracosapentaenoyl-CoA + H2O => (6Z,9Z,12Z,15Z,18Z)-TPA + CoA + H+  (cytosol)
   Genes: ACOT7 or ACOT2 or BAAT or ACOT4 or ACOT1 or ACOT6 or ENSG00000276559

57. Palmitoyl Coenzyme A Hydrolase, EC 3.1.2.2
   (4Z,7Z,10Z,13Z,16Z)-docosapentaenoyl-CoA + H2O => (4Z,7Z,10Z,13Z,16Z)-DPA + CoA + H+  (cytosol)
   Genes: ACOT7 or ACOT2 or BAAT or ACOT4 or ACOT1 or ACOT6 or ENSG00000276559

58. Palmitoyl Coenzyme A Hydrolase, EC 3.1.2.2
   (11Z,14Z)-eicosadienoyl-CoA + H2O => (11Z,14Z)-eicosadienoic acid + CoA + H+  (cytosol)
   Genes: ACOT7 or ACOT2 or BAAT or ACOT4 or ACOT1 or ACOT6 or ENSG00000276559

59. Palmitoyl Coenzyme A Hydrolase, EC 3.1.2.2
   (13Z,16Z)-docosadienoyl-CoA + H2O => (13Z,16Z)-docosadienoic acid + CoA + H+  (cytosol)
   Genes: ACOT7 or ACOT2 or BAAT or ACOT4 or ACOT1 or ACOT6 or ENSG00000276559

60. Palmitoyl Coenzyme A Hydrolase, EC 3.1.2.2
   10,13,16-docosatrienoyl-CoA + H2O => 10,13,16-docosatriynoic acid + CoA + H+  (cytosol)
   Genes: ACOT7 or ACOT2 or BAAT or ACOT4 or ACOT1 or ACOT6 or ENSG00000276559

61. HMR_3009, EC 3.1.2.2
   H2O + propanoyl-CoA => CoA + H+ + propanoate  (peroxisome)
   Genes: ACOT7 or ACOT2 or BAAT or ACOT4 or ACOT1 or ACOT6 or ENSG00000276559
   Evidence: PMID 11013297

62. Choloyl Coenzyme A Hydrolase, EC 3.1.2.27
   acetyl-CoA + H2O => acetate + CoA + H+  (peroxisome)
   Genes: ACOT8
   Evidence: PMID 10092594, 16756494

63. HMR_3476
   formyl-CoA + H2O => CoA + formate + H+  (peroxisome)
   Evidence: PMID 9166898

64. HMR_3477
   formyl-CoA + H2O => CoA + formate + H+  (cytosol)
   Evidence: PMID 9166898

Genes: ACOT7, ACOT2, ACOT9, BAAT, ACOT4, ACOT1, ACOT6, ENSG00000276559, ACOT8